iIS312 (BioModels MODEL2408050002): Nicotinate and nicotinamide metabolism
Organism: an unnamed organism
2 reactions and 2 genes.
The model assigns no subsystems; reactions are grouped by the KEGG pathway of their KEGG reaction, so a group may be only a fragment of its pathway.

1. NAD kinase, EC 2.7.1.23
   ATP C10H12N5O13P3 + NAD+ → ADP C10H12N5O10P2 + H+ + NADP+  (cytosol)
   Genes: TCDM_01819

2. Nicotinate-mononucleotide adenylyltransferase, EC 6.3.5.1
   ATP C10H12N5O13P3 + Deamino-NAD+ + L-Glutamine + H2O → AMP C10H12N5O7P + L-Glutamate + H+ + NAD+ + Diphosphate  (cytosol)
   Genes: TCDM_05072

Genes: TCDM_01819, TCDM_05072